Purine metabolism in Gardnerella vaginalis
Subsystem of 2702.463 (emmamglass/bacterialvaginosis_interactions), a genome-scale metabolic model of Gardnerella vaginalis. It holds 61 reactions and 54 genes.
The model file names no subsystems; reactions are grouped by the subsystem or pathway that their identifiers have in BiGG, VMH, KEGG or MetaCyc, so a group may be only a fragment of its pathway.
Identifiers like cki:Calkr_2296 are KEGG genes, often of other species, which seem to stand in for this genome's matching genes.

1. 3.6.4.9-RXN, EC 3.6.1.15, 3.6.1.3, 3.6.1.5
   H2O + ATP => ADP + Phosphate + H+  (cytosol)
   Genes: cki:Calkr_2296 or cben:EG339_12470 or cmq:B840_02390

2. Glutamine Ribosylpyrophosphate 5-Phosphate Amidotransferase, EC 2.4.2.14
   H2O + L-Glutamine + PRPP => 5-Phosphoribosylamine + PPi + L-Glutamate + H+  (cytosol)
   Genes: gvg:HMPREF0421_20875

3. Phosphoribosylglycinamide Synthetase, EC 6.3.4.13
   ATP + Glycine + 5-Phosphoribosylamine => GAR + ADP + Phosphate + H+  (cytosol)
   Genes: gvg:HMPREF0421_20877

4. Phosphoribosylglycinamide Formyltransferase, EC 2.1.2.2
   10-Formyltetrahydrofolate + GAR <=> H+ + Tetrahydrofolate + N-Formyl-GAR  (cytosol)
   Genes: gvh:HMPREF9231_0696

5. 10-Formyltetrahydrofolate:5'-phosphoribosyl-5-amino-4-, EC 2.1.2.3
   10-Formyltetrahydrofolate + AICAR <=> FAICAR + Tetrahydrofolate  (cytosol)
   Genes: gvh:HMPREF9231_0718

6. IMP 1,2-hydrolase (decyclizing), EC 2.1.2.3, 3.5.4.10
   FAICAR => H2O + IMP  (cytosol)
   Genes: gvh:HMPREF9231_0718

7. IMP dehydrogenase, EC 1.1.1.205
   H2O + NAD + IMP <=> NADH + H+ + XMP  (cytosol)
   Genes: gvh:HMPREF9231_0768 or gvg:HMPREF0421_20943

8. Gmp Synthetase, EC 6.3.4.1, 6.3.5.2
   ATP + NH3 + XMP => PPi + AMP + 3 H+ + GMP  (cytosol)
   Genes: gvh:HMPREF9231_0973

9. Guanylate Kinase, EC 2.7.4.8
   ATP + H+ + GMP <=> GDP + ADP  (cytosol)
   Genes: gvg:HMPREF0421_20760

10. 5'-AMP nucleotidase, EC 3.1.3.5
   H2O + GMP <=> Phosphate + Guanosine  (cytosol)
   Genes: bih:BIP78_1623

11. Guanosine ribohydrolase, EC 3.2.2.1
   Guanosine + H2O <=> Guanine + beta-D-Ribofuranose  (cytosol)
   Genes: gvg:HMPREF0421_21146 or gvh:HMPREF9231_1032 or gva:HMPREF0424_1044

12. Diphosphate 5-Phospho-Alpha-D-Ribosyltransferase, EC 2.4.2.22, 2.4.2.7, 2.4.2.8
   Guanine + PRPP => GMP + PPi + H+  (cytosol)
   Genes: gvh:HMPREF9231_0433 or gvg:HMPREF0421_20441 or gvg:HMPREF0421_20854 or syf:Synpcc7942_2454

13. Inosinase, EC 3.2.2.1, 3.2.2.2
   Inosine + H2O <=> HYXN + beta-D-Ribofuranose  (cytosol)
   Genes: gvg:HMPREF0421_21146 or gvh:HMPREF9231_1032 or gva:HMPREF0424_1044

14. Hypoxanthine Phosphoribosyltransferase, EC 2.4.2.8
   HYXN + PRPP => IMP + PPi + H+  (cytosol)
   Genes: gvg:HMPREF0421_20441

15. ADENYLOSUCCINATE-SYNTHASE-RXN, EC 6.3.4.4
   GTP + L-Aspartate + IMP => Phosphate + GDP + 2 H+ + Adenylosuccinate  (cytosol)
   Genes: gvg:HMPREF0421_20055

16. 6-N-(1,2-dicarboxyethyl)AMP AMP-lyase, EC 4.3.2.2
   Adenylosuccinate <=> AMP + Fumarate  (cytosol)
   Genes: gvg:HMPREF0421_20644

17. 6-N-(1,2-Dicarboxyethyl)Amp Amp-Lyase, EC 4.3.2.2
   SAICAR <=> AICAR + Fumarate  (cytosol)
   Genes: gvg:HMPREF0421_20644

18. 5'-AMP nucleotidase, EC 3.1.3.5, 3.1.3.99
   H2O + IMP <=> Phosphate + Inosine  (cytosol)
   Genes: bih:BIP78_1623

19. N-Ribosyladenine Ribohydrolase, EC 3.2.2.1, 3.2.2.7
   H2O + Adenosine <=> Adenine + beta-D-Ribofuranose  (cytosol)
   Genes: gvg:HMPREF0421_21146 or gvh:HMPREF9231_1032 or gva:HMPREF0424_1044

20. ADENPRIBOSYLTRAN-RXN, EC 2.4.2.7, 2.4.2.8
   Adenine + PRPP => AMP + PPi + H+  (cytosol)
   Genes: gvg:HMPREF0421_20441 or gvg:HMPREF0421_20854 or syf:Synpcc7942_2454

21. Amp Phosphoribohydrolase, EC 3.2.2.4
   H2O + AMP <=> alpha-D-Ribose 5-phosphate + Adenine  (cytosol)
   Genes: prag:EKN56_03970

22. GMP synthase, EC 6.3.5.2
   H2O + ATP + L-Glutamine + XMP => PPi + AMP + L-Glutamate + 3 H+ + GMP  (cytosol)
   Genes: gvh:HMPREF9231_0973

23. Xanthosine 5'-Phosphate Phosphohydrolase, EC 3.1.3.5
   H2O + XMP => Phosphate + Xanthosine  (cytosol)
   Genes: bih:BIP78_1623

24. RXN0-363, EC 3.2.2.1, 3.2.2.8
   Xanthosine + H2O <=> D-Ribose + XAN  (cytosol)
   Genes: gvg:HMPREF0421_21146 or gvh:HMPREF9231_1032 or gva:HMPREF0424_1044

25. Xmp:Pyrophosphate Phosphoribosyltransferase, EC 2.4.2.22, 2.4.2.8
   PRPP + XAN => PPi + XMP + H+  (cytosol)
   Genes: gvh:HMPREF9231_0433 or gvg:HMPREF0421_20441

26. Phosphoribosylformylglycinamidine Synthase, EC 6.3.5.3
   N-Formyl-GAR + H2O + ATP + L-Glutamine => ADP + Phosphate + L-Glutamate + H+ + 5'-Phosphoribosylformylglycinamidine  (cytosol)
   Genes: gvg:HMPREF0421_20874

27. Phosphoribosylformylglycinamidine Cyclo-Ligase, EC 6.3.3.1
   5'-Phosphoribosylformylglycinamidine + ATP <=> AIR + ADP + Phosphate + H+  (cytosol)
   Genes: ruk:A4V00_16220 or clt:CM240_2724 or erm:EYR00_11420 or gva:HMPREF0424_1033

28. 5-Amino-1-(5-Phospho-D-Ribosyl)Imidazole:Carbon-Dioxide Ligase (Adp-Forming), EC 6.3.4.18
   ATP + H2CO3 + AIR => 5-phosphoribosyl-5-carboxyaminoimidazole + ADP + Phosphate + 2 H+  (cytosol)
   Genes: gvg:HMPREF0421_20882

29. Sulfate Adenylyltransferase, EC 2.7.7.4
   APS + PPi => Sulfate + ATP  (cytosol)
   Genes: rpe:RPE_1761 or gak:X907_0578 or azt:TSH58p_03810 or abq:ABAZ39_06030 or pmob:HG718_01310

30. Adenylylsulfate Kinase, EC 2.7.1.25
   ATP + APS <=> 3-phosphoadenylylsulfate + ADP + H+  (cytosol)
   Genes: rpe:RPE_1761 or gak:X907_0578 or azt:TSH58p_03810 or abq:ABAZ39_06030 or pmob:HG718_01310

31. 1-(5'-Phosphoribosyl)-5-Amino-4-Imidazolecarboxamide:Pyrophosphate Phosphoribosyltransferase, EC 2.4.2.7
   5-Amino-4-imidazolecarboxyamide + PRPP => AICAR + PPi + H+  (cytosol)
   Genes: gvg:HMPREF0421_20854 or syf:Synpcc7942_2454

32. Adenylate Cyclase, Nucleus, EC 4.6.1.1
   ATP => cAMP + PPi + H+  (cytosol)
   Genes: arp:NIES39_A07050 or teh:GKE56_07695 or ter:Tery_3412 or aba:Acid345_2395

33. Guanylate Cyclase, Nucleus, EC 4.6.1.1, 4.6.1.2
   GTP => cGMP + PPi + H+  (cytosol)
   Genes: arp:NIES39_A07050 or teh:GKE56_07695 or ter:Tery_3412 or aba:Acid345_2395

34. 2'-Deoxyinosine-5'-triphosphate pyrophosphohydrolase, EC 3.6.1.-, 3.6.1.19
   dITP + H2O => dIMP + PPi + 2 H+  (cytosol)
   Genes: cst:CLOST_0588 or gvh:HMPREF9231_1158

35. GTP diphosphohydrolase (diphosphate-forming), EC 3.6.1.19, 3.6.1.8
   H2O + GTP => PPi + 2 H+ + GMP  (cytosol)
   Genes: cst:CLOST_0588 or gvh:HMPREF9231_1158

36. Inosine 5'-triphosphate pyrophosphohydrolase, EC 3.6.1.-, 3.6.1.19, 3.6.1.8
   ITP + H2O => PPi + 2 H+ + IMP  (cytosol)
   Genes: cst:CLOST_0588 or gvh:HMPREF9231_1158

37. Gtp Diphosphokinase, EC 2.7.6.5
   ATP + GTP <=> Guanosine 5'-triphosphate,3'-diphosphate + AMP + 2 H+  (cytosol)
   Genes: gvh:HMPREF9231_0300 or gvh:HMPREF9231_0928 or gvg:HMPREF0421_21112

38. Guanosine-5'-Triphosphate,3'-Diphosphate Pyrophosphatase, EC 3.6.1.11, 3.6.1.40
   H2O + Guanosine 5'-triphosphate,3'-diphosphate => Phosphate + H+ + Guanosine 3',5'-bis(diphosphate)  (cytosol)
   Genes: gvg:HMPREF0421_20721

39. Guanosine-3',5'-bis(diphosphate) 3'-pyrophosphohydrolase, EC 3.1.7.2
   Guanosine 3',5'-bis(diphosphate) + H2O => PPi + GDP  (cytosol)
   Genes: gvh:HMPREF9231_0928

40. 2'-Deoxyguanosine 5'-diphosphate:oxidized-thioredoxin, EC 1.17.4.1
   GDP + trdrd <=> H2O + dGDP + trdox  (cytosol)
   Genes: gva:HMPREF0424_0177 or gvg:HMPREF0421_21333 or mev:Metev_0772

41. Dgmp Phosphotransferase, EC 2.7.4.12, 2.7.4.8
   dGMP + ATP + H+ <=> dGDP + ADP  (cytosol)
   Genes: gvg:HMPREF0421_20760

42. dATP:pyruvate O2-phosphotransferase, EC 2.7.1.40
   Phosphoenolpyruvate + H+ + dGDP <=> Pyruvate + dGTP  (cytosol)
   Genes: gvg:HMPREF0421_20976

43. GTP:pyruvate 2-O-phosphotransferase, EC 2.7.1.40
   GDP + Phosphoenolpyruvate + H+ <=> Pyruvate + GTP  (cytosol)
   Genes: gvg:HMPREF0421_20976

44. dATP:pyruvate 2-O-phosphotransferase, EC 2.7.1.40
   Phosphoenolpyruvate + H+ + dADP <=> dATP + Pyruvate  (cytosol)
   Genes: gvg:HMPREF0421_20976

45. 2'-Deoxyguanosine 5'-triphosphate diphosphohydrolase, EC 3.6.1.-, 3.6.1.19
   dGTP + H2O => PPi + 2 H+ + dGMP  (cytosol)
   Genes: cst:CLOST_0588 or gvh:HMPREF9231_1158

46. 2'-Deoxyguanosine 5'-monophosphate phosphohydrolase, EC 3.1.3.5
   H2O + dGMP => Phosphate + Deoxyguanosine  (cytosol)
   Genes: bih:BIP78_1623

47. dGTP triphosphohydrolase, EC 3.1.5.1
   H2O + dGTP <=> Deoxyguanosine + Triphosphate + H+  (cytosol)
   Genes: gvg:HMPREF0421_20910

48. 2'-Deoxyadenosine 5'-diphosphate:oxidized-thioredoxin, EC 1.17.4.1
   ADP + trdrd <=> dADP + H2O + trdox  (cytosol)
   Genes: gva:HMPREF0424_0177 or gvg:HMPREF0421_21333 or mev:Metev_0772

49. Atp:Damp Phosphotransferase, EC 2.7.4.11, 2.7.4.3
   dAMP + ATP + H+ <=> ADP + dADP  (cytosol)
   Genes: gvg:HMPREF0421_21262

50. P1,P4-Bis(5'-nucleosyl)-tetraphosphate nucleotidohydrolase, EC 3.6.1.17
   XppppX + H2O => H+ + XMP + XTP  (cytosol)
   Genes: pas:Pars_2202

51. XTP pyrophosphohydrolase, EC 3.6.1.-, 3.6.1.19, 3.6.1.66
   XTP + H2O => PPi + 2 H+ + XMP  (cytosol)
   Genes: cst:CLOST_0588 or gvh:HMPREF9231_1158

52. Bis(5'-Nucleosyl)-Tetraphosphatase (Asymmetrical), EC 3.6.1.17
   GppppG + H2O => GTP + H+ + GMP  (cytosol)
   Genes: pas:Pars_2202

53. Adenylokinase, EC 2.7.4.3
   ATP + AMP + H+ <=> 2 ADP  (cytosol)
   Genes: gvg:HMPREF0421_21262

54. APS:ATP adenylyltransferase, EC 2.7.7.53
   ATP + APS => Sulfate + H+ + AppppA  (cytosol)
   Genes: cef:CE0265

55. P1,P4-Bis(5'-Adenosyl)-Tetraphosphate Adenylohydrolase, EC 3.6.1.17, 3.6.1.61
   AppppA + H2O <=> ATP + AMP + H+  (cytosol)
   Genes: pas:Pars_2202

56. ADP:ATP adenylyltransferase, EC 2.7.7.53
   ATP + ADP => Phosphate + H+ + AppppA  (cytosol)
   Genes: cef:CE0265

57. 5-carboxyamino-1-(5-phospho-D-ribosyl)imidazole carboxymutase, EC 5.4.99.18
   5'-Phosphoribosyl-4-carboxy-5-aminoimidazole => H+ + 5-phosphoribosyl-5-carboxyaminoimidazole  (cytosol)
   Genes: gvg:HMPREF0421_20883

58. Phosphoribosylaminoimidazole-Succinocarboxamide Synthetase, EC 6.3.2.6
   ATP + L-Aspartate + 5'-Phosphoribosyl-4-carboxy-5-aminoimidazole => ADP + Phosphate + 2 H+ + SAICAR  (cytosol)
   Genes: gvh:HMPREF9231_0695

59. 5'-Nucleotidase, EC 3.1.3.5
   H2O + AMP => Phosphate + Adenosine  (cytosol)
   Genes: bih:BIP78_1623

60. 2'-Deoxyadenosine 5'-monophosphate phosphohydrolase, EC 3.1.3.5
   H2O + dAMP => Deoxyadenosine + Phosphate  (cytosol)
   Genes: bih:BIP78_1623

61. Adp-Ribose Pyrophosphatase, EC 3.6.1.-, 3.6.1.13, 3.6.1.21
   ADPribose + H2O => AMP + 2 H+ + ribose-5-phosphate  (cytosol)
   Genes: abf:AMK58_07700

Genes: gvh:HMPREF9231_0433, gvg:HMPREF0421_20441, gvg:HMPREF0421_20854, syf:Synpcc7942_2454, cki:Calkr_2296, cben:EG339_12470, cmq:B840_02390, gvg:HMPREF0421_20875, rpe:RPE_1761, gak:X907_0578, azt:TSH58p_03810, abq:ABAZ39_06030, pmob:HG718_01310, gvg:HMPREF0421_20760, gvh:HMPREF9231_0768, gvg:HMPREF0421_20943, prag:EKN56_03970, gvg:HMPREF0421_20644, arp:NIES39_A07050, teh:GKE56_07695, ter:Tery_3412, aba:Acid345_2395, cst:CLOST_0588, gvh:HMPREF9231_1158, gvh:HMPREF9231_0300, gvh:HMPREF9231_0928, gvg:HMPREF0421_21112, gvg:HMPREF0421_20910, gvg:HMPREF0421_20877, ruk:A4V00_16220, clt:CM240_2724, erm:EYR00_11420, gva:HMPREF0424_1033, gva:HMPREF0424_0177, gvg:HMPREF0421_21333, mev:Metev_0772, gvg:HMPREF0421_20055, gvg:HMPREF0421_20882, gvg:HMPREF0421_20976, gvg:HMPREF0421_21146, gvh:HMPREF9231_1032, gva:HMPREF0424_1044, pas:Pars_2202, gvg:HMPREF0421_20874, gvg:HMPREF0421_21262, gvg:HMPREF0421_20721, cef:CE0265, gvg:HMPREF0421_20883, gvh:HMPREF9231_0695, gvh:HMPREF9231_0973, gvh:HMPREF9231_0696, gvh:HMPREF9231_0718, bih:BIP78_1623, abf:AMK58_07700